Reactions with no subsystem in an organism or community that the file does not name (part 3 of 5)
Subsystem of model_updatedBiggDatabase (BioSystemsUM/bit-analysis), a genome-scale metabolic model of an organism or community that the file does not name. It holds 793 reactions and 308 genes.

308. adp c+trdrd c→dadp c+h2o c+trdox c, EC 1.17.4.1
   adp c ADP C10H12N5O10P2 + trdrd c Reduced thioredoxin -> trdox c Oxidized thioredoxin + dadp c DADP C10H12N5O9P2 + h2o c H2O H2O  (cytosol)
   Genes: WP_014621730 and WP_002946459

309. paps c+trdrd c→2.0h c+pap c+so3 c+trdox c, EC 1.8.4.8
   paps c 3'-Phosphoadenylyl sulfate + trdrd c Reduced thioredoxin -> 2 h c H+ + pap c Adenosine 3',5'-bisphosphate + trdox c Oxidized thioredoxin + so3 c Sulfite  (cytosol)

310. e4p c+h2o c+nad c⇌4per c+2.0h c+nadh c, EC 1.2.1.72
   nad c Nicotinamide adenine dinucleotide + h2o c H2O H2O + e4p c D-Erythrose 4-phosphate <-> 2 h c H+ + nadh c Nicotinamide adenine dinucleotide - reduced + 4per c 4-Phospho-D-erythronate  (cytosol)
   Genes: WP_014621967

311. 2.0flxr c+2.0h c+utp c→dutp c+2.0flxso c+h2o c
   utp c UTP C9H11N2O15P3 + 2 h c H+ + 2 flxr c Flavodoxin reduced -> 2 flxso c Flavodoxin semi oxidized + dutp c DUTP C9H11N2O14P3 + h2o c H2O H2O  (cytosol)

312. atp c+dudp c⇌adp c+dutp c, EC 2.7.4.6
   dudp c DUDP C9H11N2O11P2 + atp c ATP C10H12N5O13P3 <-> adp c ADP C10H12N5O10P2 + dutp c DUTP C9H11N2O14P3  (cytosol)
   Genes: WP_002952136 or WP_002947909

313. dutp c+h2o c→dump c+h c+ppi c, EC 3.6.1.9, 3.6.1.23
   dutp c DUTP C9H11N2O14P3 + h2o c H2O H2O -> h c H+ + dump c DUMP C9H11N2O8P + ppi c Diphosphate  (cytosol)
   Genes: WP_002947069

314. atp c+dump c→adp c+dudp c, EC 2.7.4.4, 2.7.4.9, 2.7.4.13
   dump c DUMP C9H11N2O8P + atp c ATP C10H12N5O13P3 -> adp c ADP C10H12N5O10P2 + dudp c DUDP C9H11N2O11P2  (cytosol)
   Genes: WP_014621653 or WP_002949867

315. atp c+dump c⇌adp c+dudp c, EC 2.7.4.4, 2.7.4.9, 2.7.4.13
   dump c DUMP C9H11N2O8P + atp c ATP C10H12N5O13P3 <-> adp c ADP C10H12N5O10P2 + dudp c DUDP C9H11N2O11P2  (cytosol)
   Genes: WP_002946312

316. dump c+mlthf c→dhf c+dtmp c, EC 2.1.1.45
   mlthf c 5,10-Methylenetetrahydrofolate + dump c DUMP C9H11N2O8P -> dtmp c DTMP C10H13N2O8P + dhf c 7,8-Dihydrofolate  (cytosol)
   Genes: WP_014621335

317. atp c+dtmp c⇌adp c+dtdp c, EC 2.7.4.9, 2.7.4.12, 2.7.4.13
   dtmp c DTMP C10H13N2O8P + atp c ATP C10H12N5O13P3 <-> adp c ADP C10H12N5O10P2 + dtdp c DTDP C10H13N2O11P2  (cytosol)
   Genes: WP_002946312

318. atp c+dtdp c⇌adp c+dttp c, EC 2.7.4.6
   dtdp c DTDP C10H13N2O11P2 + atp c ATP C10H12N5O13P3 <-> adp c ADP C10H12N5O10P2 + dttp c DTTP C10H13N2O14P3  (cytosol)
   Genes: WP_002952136 or WP_002947909

319. dttp c+nad c→dtdp c+h c+nadp c, EC 2.7.1.23
   nad c Nicotinamide adenine dinucleotide + dttp c DTTP C10H13N2O14P3 -> h c H+ + dtdp c DTDP C10H13N2O11P2 + nadp c Nicotinamide adenine dinucleotide phosphate  (cytosol)
   Genes: WP_041829076

320. h c+ocdcaACP c+pi c→ACP c+ocdcap c
   pi c Phosphate + h c H+ + ocdcaACP c Octadecanoyl-ACP (n-C18:0ACP) -> ocdcap c Octadecanoyl-phosphate (n-C18:0) + ACP c Acyl carrier protein  (cytosol)

321. glyc3p c+ocdcap c→1odecg3p c+h c+pi c
   ocdcap c Octadecanoyl-phosphate (n-C18:0) + glyc3p c Glycerol 3-phosphate -> pi c Phosphate + 1odecg3p c 1-octadecanoyl-sn-glycerol 3-phosphate + h c H+  (cytosol)
   Genes: WP_002950167

322. 2.0glx c+h c→co2 c+2h3opp c, EC 4.1.1.47
   h c H+ + 2 glx c Glyoxylate -> co2 c CO2 CO2 + 2h3opp c 2 Hydroxy 3 oxopropanoate C3H3O4  (cytosol)
   Genes: WP_014622011 or WP_002950643

323. 3ocpalm9eACP c+h c+nadph c→3hcpalm9eACP c+nadp c, EC 1.1.1.100
   h c H+ + nadph c Nicotinamide adenine dinucleotide phosphate - reduced + 3ocpalm9eACP c 3-oxo-cis-palm-9-eoyl-[acyl-carrier protein] -> 3hcpalm9eACP c (R)-3-hydroxy-cis-palm-9-eoyl-[acyl-carrier protein] + nadp c Nicotinamide adenine dinucleotide phosphate  (cytosol)
   Genes: WP_014621399 or WP_002949780

324. 3hcpalm9eACP c→h2o c+t3c9palmeACP c, EC 4.2.1.61
   3hcpalm9eACP c (R)-3-hydroxy-cis-palm-9-eoyl-[acyl-carrier protein] -> h2o c H2O H2O + t3c9palmeACP c Trans-3-cis-9-palmitoleoyl-[acyl-carrier protein]  (cytosol)
   Genes: WP_002885470

325. eig3p c+h c→h2o c+imacp c, EC 4.2.1.19
   h c H+ + eig3p c D-erythro-1-(Imidazol-4-yl)glycerol 3-phosphate -> imacp c 3-(Imidazol-4-yl)-2-oxopropyl phosphate + h2o c H2O H2O  (cytosol)
   Genes: WP_014608422

326. glu L c+imacp c→akg c+hisp c, EC 2.6.1.9
   glu L c L-Glutamate + imacp c 3-(Imidazol-4-yl)-2-oxopropyl phosphate -> akg c 2-Oxoglutarate + hisp c L-Histidinol phosphate  (cytosol)
   Genes: WP_011681272

327. akg c+orn L c→glu L c+glu5sa c, EC 2.6.1.13
   akg c 2-Oxoglutarate + orn__L_c_L Ornithine C5H13N2O2 -> glu L c L-Glutamate + glu5sa c L-Glutamate 5-semialdehyde  (cytosol)
   Genes: WP_011680827

328. atp c+dhpt c+glu L c→adp c+dhf c+h c+pi c, EC 6.3.2.17, 6.3.2.12
   dhpt c Dihydropteroate + glu L c L-Glutamate + atp c ATP C10H12N5O13P3 -> pi c Phosphate + adp c ADP C10H12N5O10P2 + h c H+ + dhf c 7,8-Dihydrofolate  (cytosol)
   Genes: WP_014621855 or WP_014608016

329. 2.0h c+mlthf c+nadh c→5mthf c+nad c, EC 1.5.1.20
   2 h c H+ + nadh c Nicotinamide adenine dinucleotide - reduced + mlthf c 5,10-Methylenetetrahydrofolate -> nad c Nicotinamide adenine dinucleotide + 5mthf c 5-Methyltetrahydrofolate  (cytosol)
   Genes: WP_014621437

330. 5mthf c+hcys L c→h c+met L c+thf c, EC 2.1.1.13
   hcys L c L-Homocysteine + 5mthf c 5-Methyltetrahydrofolate -> h c H+ + met L c L-Methionine + thf c 5,6,7,8-Tetrahydrofolate  (cytosol)
   Genes: WP_014621436

331. cddec5eACP c+h c+malACP c→3ocmrs7eACP c+ACP c+co2 c, EC 2.3.1.41
   h c H+ + malACP c Malonyl-[acyl-carrier protein] + cddec5eACP c Cis-dodec-5-enoyl-[acyl-carrier protein] (n-C12:1) -> co2 c CO2 CO2 + ACP c Acyl carrier protein + 3ocmrs7eACP c 3-oxo-cis-myristol-7-eoyl-[acyl-carrier protein]  (cytosol)
   Genes: WP_011680782

332. 3ocmrs7eACP c+h c+nadph c→3hcmrs7eACP c+nadp c, EC 1.1.1.100
   h c H+ + nadph c Nicotinamide adenine dinucleotide phosphate - reduced + 3ocmrs7eACP c 3-oxo-cis-myristol-7-eoyl-[acyl-carrier protein] -> 3hcmrs7eACP c (R)-3-hydroxy-cis-myristol-7-eoyl-[acyl-carrier protein] + nadp c Nicotinamide adenine dinucleotide phosphate  (cytosol)
   Genes: WP_014621399 or WP_002949780

333. 3hcmrs7eACP c→h2o c+t3c7mrseACP c, EC 4.2.1.61
   3hcmrs7eACP c (R)-3-hydroxy-cis-myristol-7-eoyl-[acyl-carrier protein] -> t3c7mrseACP c Trans-3-cis-7-myristoleoyl-[acyl-carrier protein] + h2o c H2O H2O  (cytosol)
   Genes: WP_002885470

334. nad c+2hbut c⇌2obut c+h c+nadh c, EC 1.1.1.27
   nad c Nicotinamide adenine dinucleotide + 2hbut c 2 Hydroxybutyrate C4H7O3 <-> h c H+ + nadh c Nicotinamide adenine dinucleotide - reduced + 2obut c 2-Oxobutanoate  (cytosol)
   Genes: WP_014621369 or WP_014621732

335. h2o c+suchms c⇌2obut c+h c+nh4 c+succ c, EC 2.5.1.48, 4.2.99.9
   suchms c O-Succinyl-L-homoserine + h2o c H2O H2O <-> h c H+ + 2obut c 2-Oxobutanoate + succ c Succinate + nh4 c Ammonium  (cytosol)
   Genes: WP_011681066 or WP_002946733 or WP_014621566

336. h c+myrsACP c+pi c→ACP c+ttdcap c
   pi c Phosphate + h c H+ + myrsACP c Myristoyl-ACP (n-C14:0ACP) -> ACP c Acyl carrier protein + ttdcap c Tetradecanoyl-phosphate (n-C14:0)  (cytosol)

337. glyc3p c+ttdcap c→1tdecg3p c+h c+pi c
   glyc3p c Glycerol 3-phosphate + ttdcap c Tetradecanoyl-phosphate (n-C14:0) -> pi c Phosphate + h c H+ + 1tdecg3p c 1-tetradecanoyl-sn-glycerol 3-phosphate  (cytosol)
   Genes: WP_002950167

338. 2.0h c+2.0o2s c⇌h2o2 c+o2 c, EC 1.15.1.1
   2 h c H+ + 2 o2s c Superoxide anion -> h2o2 c Hydrogen peroxide + o2 c O2 O2  (cytosol)
   Genes: WP_011680996 Closed in the default model.

339. mal L c+o2 c⇌h2o2 c+oaa c, EC 1.1.5.4
   mal L c L-Malate + o2 c O2 O2 <-> h2o2 c Hydrogen peroxide + oaa c Oxaloacetate  (cytosol)

340. h2o2 c+trdrd c→2.0h2o c+trdox c, EC 1.11.1.16, 1.11.1.15
   h2o2 c Hydrogen peroxide + trdrd c Reduced thioredoxin -> trdox c Oxidized thioredoxin + 2 h2o c H2O H2O  (cytosol)

341. h2o c+oaa c+ppcoa c→2mcit c+coa c+h c, EC 2.3.3.5
   oaa c Oxaloacetate + ppcoa c Propanoyl-CoA + h2o c H2O H2O -> h c H+ + 2mcit c 2-Methylcitrate + coa c Coenzyme A  (cytosol)
   Genes: WP_014621728

342. akg c+coa c+nad c→co2 c+nadh c+succoa c, EC 2.3.1.61, 1.2.4.2, 1.2.1.52, 1.8.1.4
   akg c 2-Oxoglutarate + nad c Nicotinamide adenine dinucleotide + coa c Coenzyme A -> nadh c Nicotinamide adenine dinucleotide - reduced + co2 c CO2 CO2 + succoa c Succinyl-CoA  (cytosol)

343. nad c+udpgalur c⇌2.0h c+nadh c+udpglcur c
   nad c Nicotinamide adenine dinucleotide + udpgalur c UDPgalacturonate <-> 2 h c H+ + nadh c Nicotinamide adenine dinucleotide - reduced + udpglcur c UDP-D-glucuronate  (cytosol)
   Genes: WP_011681394 or WP_014621668 or WP_002947383

344. h c+nadph c+ogmeACP c→hgmeACP c+nadp c
   h c H+ + nadph c Nicotinamide adenine dinucleotide phosphate - reduced + ogmeACP c 3-Oxo-glutaryl-[acyl-carrier protein] methyl ester -> nadp c Nicotinamide adenine dinucleotide phosphate + hgmeACP c 3-Hydroxyglutaryl-[acyl-carrier protein] methyl ester  (cytosol)
   Genes: WP_014621399 or WP_002949780

345. hgmeACP c→egmeACP c+h2o c, EC 4.2.1.59
   hgmeACP c 3-Hydroxyglutaryl-[acyl-carrier protein] methyl ester -> egmeACP c Enoylglutaryl-[acyl-carrier protein] methyl ester + h2o c H2O H2O  (cytosol)
   Genes: WP_002885470

346. h c+malACP c+ocACP c→3odecACP c+ACP c+co2 c, EC 2.3.1.86
   ocACP c Octanoyl-ACP (n-C8:0ACP) + h c H+ + malACP c Malonyl-[acyl-carrier protein] -> co2 c CO2 CO2 + ACP c Acyl carrier protein + 3odecACP c 3-Oxodecanoyl-[acyl-carrier protein]  (cytosol)
   Genes: WP_011680782

347. adn c+h c+h2o c→ins c+nh4 c, EC 3.5.4.4
   h c H+ + adn c Adenosine + h2o c H2O H2O -> ins c Inosine + nh4 c Ammonium  (cytosol)
   Genes: WP_011225786

348. atp c+nh4 c+utp c→adp c+ctp c+2.0h c+pi c, EC 6.3.4.2
   utp c UTP C9H11N2O15P3 + atp c ATP C10H12N5O13P3 + nh4 c Ammonium -> pi c Phosphate + adp c ADP C10H12N5O10P2 + 2 h c H+ + ctp c CTP C9H12N3O14P3  (cytosol)
   Genes: WP_002949230

349. ctp c+fldrd c→dctp c+h2o c+fldox c
   ctp c CTP C9H12N3O14P3 + fldrd c Flavodoxin (reduced) - obsolete -> dctp c DCTP C9H12N3O13P3 + fldox c Flavodoxin (oxidized) - obsolete + h2o c H2O H2O  (cytosol)

350. atp c+cdp c⇌adp c+ctp c, EC 2.7.4.6
   cdp c CDP C9H12N3O11P2 + atp c ATP C10H12N5O13P3 <-> adp c ADP C10H12N5O10P2 + ctp c CTP C9H12N3O14P3  (cytosol)
   Genes: WP_002952136 or WP_002947909

351. ctp c+h2o c→cmp c+h c+ppi c, EC 3.6.1.8, 3.6.1.9, 3.6.1.65
   ctp c CTP C9H12N3O14P3 + h2o c H2O H2O -> h c H+ + cmp c CMP C9H12N3O8P + ppi c Diphosphate  (cytosol)
   Genes: WP_014621389

352. cmp c+h c+h2o c→nh4 c+ump c, EC 3.5.4.12
   h c H+ + cmp c CMP C9H12N3O8P + h2o c H2O H2O -> nh4 c Ammonium + ump c UMP C9H11N2O9P  (cytosol)
   Genes: WP_002951893

353. asp L c+atp c+nh4 c→amp c+asn L c+h c+ppi c, EC 6.3.5.4, 6.3.1.1
   asp L c L-Aspartate + atp c ATP C10H12N5O13P3 + nh4 c Ammonium -> amp c AMP C10H12N5O7P + h c H+ + asn L c L-Asparagine + ppi c Diphosphate  (cytosol)
   Genes: WP_011226888

354. asn L c+h2o c→asp L c+nh4 c, EC 3.5.1.38, 3.5.1.1, 3.5.5.4
   asn L c L-Asparagine + h2o c H2O H2O -> asp L c L-Aspartate + nh4 c Ammonium  (cytosol)
   Genes: WP_041829159

355. asp L c+atp c+trnaasp c→amp c+asptrna c+ppi c, EC 6.1.1.12, 6.1.1.23
   trnaasp c TRNA(Asp) + asp L c L-Aspartate + atp c ATP C10H12N5O13P3 -> amp c AMP C10H12N5O7P + asptrna c L-Aspartyl-tRNA(Asp) + ppi c Diphosphate  (cytosol)
   Genes: WP_014622056

356. 5aizc c+asp L c+atp c→25aics c+adp c+h c+pi c, EC 6.3.2.6
   5aizc c 5-amino-1-(5-phospho-D-ribosyl)imidazole-4-carboxylate + asp L c L-Aspartate + atp c ATP C10H12N5O13P3 -> pi c Phosphate + adp c ADP C10H12N5O10P2 + h c H+ + 25aics c (S)-2-[5-Amino-1-(5-phospho-D-ribosyl)imidazole-4-carboxamido]succinate  (cytosol)
   Genes: WP_011680589

357. h c+nadph c+uaccg c→nadp c+uamr c, EC 1.3.1.98
   h c H+ + nadph c Nicotinamide adenine dinucleotide phosphate - reduced + uaccg c UDP-N-acetyl-3-O-(1-carboxyvinyl)-D-glucosamine -> uamr c UDP-N-acetylmuramate + nadp c Nicotinamide adenine dinucleotide phosphate  (cytosol)
   Genes: WP_011681479

358. LalaDgluMdap c+atp c+uamr c→adp c+h c+pi c+ugmd c
   uamr c UDP-N-acetylmuramate + LalaDgluMdap c L-alanine-D-glutamate-meso-2,6-diaminoheptanedioate + atp c ATP C10H12N5O13P3 -> pi c Phosphate + adp c ADP C10H12N5O10P2 + h c H+ + ugmd c UDP-N-acetylmuramoyl-L-alanyl-D-gamma-glutamyl-meso-2,6-diaminopimelate  (cytosol)
   Genes: WP_014607936

359. h c+malACP c+myrsACP c→3opalmACP c+ACP c+co2 c, EC 2.3.1.86
   h c H+ + malACP c Malonyl-[acyl-carrier protein] + myrsACP c Myristoyl-ACP (n-C14:0ACP) -> co2 c CO2 CO2 + 3opalmACP c 3-Oxohexadecanoyl-[acyl-carrier protein] + ACP c Acyl carrier protein  (cytosol)
   Genes: WP_011680782

360. accoa c+20.0h c+7.0malcoa c+14.0nadph c→7.0co2 c+8.0coa c+6.0h2o c+hdca c+14.0nadp c, EC 2.3.1.85, 2.3.1.41
   accoa c Acetyl-CoA + 20 h c H+ + 14 nadph c Nicotinamide adenine dinucleotide phosphate - reduced + 7 malcoa c Malonyl CoA C24H33N7O19P3S -> 7 co2 c CO2 CO2 + 14 nadp c Nicotinamide adenine dinucleotide phosphate + hdca c Hexadecanoate (n-C16:0) + 6 h2o c H2O H2O + 8 coa c Coenzyme A  (cytosol)
   Genes: WP_002949773 and WP_014621399 and WP_014621184 and WP_011680782 and WP_002949780 and WP_002885470

361. dhmpt c+h c+nadph c→nadp c+thmnp c
   h c H+ + nadph c Nicotinamide adenine dinucleotide phosphate - reduced + dhmpt c Dihydromonapterin -> thmnp c Tetrahydromonapterin + nadp c Nicotinamide adenine dinucleotide phosphate  (cytosol)
   Genes: WP_002949780

362. atp c+h c+pan4p c→dpcoa c+ppi c, EC 2.7.7.3
   pan4p c Pantetheine 4'-phosphate + h c H+ + atp c ATP C10H12N5O13P3 -> ppi c Diphosphate + dpcoa c Dephospho-CoA  (cytosol)
   Genes: WP_014621910

363. atp c+dpcoa c→adp c+coa c+h c, EC 2.7.1.24
   atp c ATP C10H12N5O13P3 + dpcoa c Dephospho-CoA -> adp c ADP C10H12N5O10P2 + h c H+ + coa c Coenzyme A  (cytosol)
   Genes: WP_014621355

364. 1pyr5c c+2.0h c+nadph c→nadp c+pro L c, EC 1.5.1.2
   2 h c H+ + nadph c Nicotinamide adenine dinucleotide phosphate - reduced + 1pyr5c c 1-Pyrroline-5-carboxylate -> pro L c L-Proline + nadp c Nicotinamide adenine dinucleotide phosphate  (cytosol)
   Genes: WP_011226616

365. atp c+pro L c+trnapro c→amp c+ppi c+protrna c, EC 6.1.1.15
   trnapro c TRNA(Pro) + pro L c L-Proline + atp c ATP C10H12N5O13P3 -> amp c AMP C10H12N5O7P + protrna c L-Prolyl-tRNA(Pro) + ppi c Diphosphate  (cytosol)
   Genes: WP_023909361

366. atp c+r5p c⇌amp c+h c+prpp c, EC 2.7.6.1
   r5p c Alpha-D-Ribose 5-phosphate + atp c ATP C10H12N5O13P3 <-> amp c AMP C10H12N5O7P + h c H+ + prpp c 5-Phospho-alpha-D-ribose 1-diphosphate  (cytosol)
   Genes: WP_002948994 or WP_002951446

367. glyald c+h2o c+nad c⇌glyc R c+2.0h c+nadh c, EC 1.2.1.3
   glyald c D-Glyceraldehyde + nad c Nicotinamide adenine dinucleotide + h2o c H2O H2O <-> 2 h c H+ + nadh c Nicotinamide adenine dinucleotide - reduced + glyc R c (R)-Glycerate  (cytosol)
   Genes: WP_002951091

368. atp c+glyc R c→3pg c+adp c+h c, EC 2.7.1.31
   glyc R c (R)-Glycerate + atp c ATP C10H12N5O13P3 -> adp c ADP C10H12N5O10P2 + h c H+ + 3pg c 3-Phospho-D-glycerate  (cytosol)
   Genes: WP_041829027

369. 3pg c+nad c→3php c+h c+nadh c, EC 1.1.1.95
   nad c Nicotinamide adenine dinucleotide + 3pg c 3-Phospho-D-glycerate -> h c H+ + nadh c Nicotinamide adenine dinucleotide - reduced + 3php c 3-Phosphohydroxypyruvate  (cytosol)
   Genes: WP_014621846

370. 3ocddec5eACP c+h c+nadph c→3hcddec5eACP c+nadp c, EC 1.1.1.100
   h c H+ + nadph c Nicotinamide adenine dinucleotide phosphate - reduced + 3ocddec5eACP c 3-oxo-cis-dodec-5-enoyl-[acyl-carrier protein] -> nadp c Nicotinamide adenine dinucleotide phosphate + 3hcddec5eACP c (R)-3-hydroxy-cis-dodec-5-enoyl-[acyl-carrier protein]  (cytosol)
   Genes: WP_014621399 or WP_002949780

371. 3hcddec5eACP c→h2o c+t3c5ddeceACP c, EC 4.2.1.61
   3hcddec5eACP c (R)-3-hydroxy-cis-dodec-5-enoyl-[acyl-carrier protein] -> t3c5ddeceACP c Trans-3-cis-5-dodecenoyl-[acyl-carrier protein] + h2o c H2O H2O  (cytosol)
   Genes: WP_002885470

372. h c+nadph c+ribflv c→nadp c+ribflvRD c, EC 1.5.1.30, 1.5.1.41
   h c H+ + nadph c Nicotinamide adenine dinucleotide phosphate - reduced + ribflv c Riboflavin C17H20N4O6 -> nadp c Nicotinamide adenine dinucleotide phosphate + ribflvRD c Reduced riboflavin C17H22N4O6  (cytosol)
   Genes: WP_011681198 or WP_014608498

373. h c+tartr L c→co2 c+glyc R c, EC 4.1.1.73
   h c H+ + tartr L c L-tartrate -> glyc R c (R)-Glycerate + co2 c CO2 CO2  (cytosol)
   Genes: WP_014621727 or WP_011681247

374. atp c+glyc R c→2pg c+adp c+h c, EC 2.7.1.165, 2.7.1.31
   glyc R c (R)-Glycerate + atp c ATP C10H12N5O13P3 -> adp c ADP C10H12N5O10P2 + h c H+ + 2pg c D-Glycerate 2-phosphate  (cytosol)
   Genes: WP_041829027

375. 2pg c⇌h2o c+pep c, EC 4.2.1.11
   2pg c D-Glycerate 2-phosphate <-> pep c Phosphoenolpyruvate + h2o c H2O H2O  (cytosol)
   Genes: WP_011680939

376. acmana c+h2o c+pep c→acnam c+pi c, EC 2.5.1.56
   acmana c N-Acetyl-D-mannosamine + pep c Phosphoenolpyruvate + h2o c H2O H2O -> pi c Phosphate + acnam c N-Acetylneuraminate  (cytosol)

377. acnam c⇌acmana c+pyr c, EC 4.1.3.3
   acnam c N-Acetylneuraminate <-> acmana c N-Acetyl-D-mannosamine + pyr c Pyruvate  (cytosol)
   Genes: WP_014608458

378. acmana c+atp c→acmanap c+adp c+h c, EC 2.7.1.60
   acmana c N-Acetyl-D-mannosamine + atp c ATP C10H12N5O13P3 -> adp c ADP C10H12N5O10P2 + h c H+ + acmanap c N-Acetyl-D-mannosamine 6-phosphate  (cytosol)
   Genes: WP_011225772

379. h c+octeACP c+pi c→ACP c+ocdceap c
   pi c Phosphate + h c H+ + octeACP c Cis-octadec-11-enoyl-[acyl-carrier protein] (n-C18:1) -> ACP c Acyl carrier protein + ocdceap c Octadecanoyl-phosphate (n-C18:1)  (cytosol)

380. h c+h2o c+2mp2coa c⇌hibcoa c, EC 4.2.1.17
   h c H+ + 2mp2coa c 2-Methylprop-2-enoyl-CoA + h2o c H2O H2O <-> hibcoa c S 3 Hydroxyisobutyryl CoA C25H38N7O18P3S  (cytosol)
   Genes: WP_002949770

381. h2o c+hibcoa c→coa c+2.0h c+3hmp c, EC 3.1.2.4
   h2o c H2O H2O + hibcoa c S 3 Hydroxyisobutyryl CoA C25H38N7O18P3S -> 2 h c H+ + 3hmp c 3-Hydroxy-2-methylpropanoate + coa c Coenzyme A  (cytosol)

382. 26dap M c+h c→co2 c+lys L c, EC 4.1.1.20
   h c H+ + 26dap M c Meso-2,6-Diaminoheptanedioate -> co2 c CO2 CO2 + lys L c L-Lysine  (cytosol)
   Genes: WP_014621132

383. atp c+lys L c+trnalys c→amp c+lystrna c+ppi c, EC 6.1.1.6
   trnalys c TRNA(Lys) + lys L c L-Lysine + atp c ATP C10H12N5O13P3 -> amp c AMP C10H12N5O7P + ppi c Diphosphate + lystrna c L-Lysine-tRNA (Lys)  (cytosol)
   Genes: WP_011680974

384. arg L c+atp c⇌adp c+h c+argp c, EC 2.7.3.3
   arg L c L-Arginine + atp c ATP C10H12N5O13P3 <-> adp c ADP C10H12N5O10P2 + h c H+ + argp c L Arginine phosphate C6H14N4O5P  (cytosol)

385. h c+hexACP c+malACP c→3ooctACP c+ACP c+co2 c, EC 2.3.1.86
   h c H+ + malACP c Malonyl-[acyl-carrier protein] + hexACP c Hexanoyl-ACP (n-C6:0ACP) -> co2 c CO2 CO2 + ACP c Acyl carrier protein + 3ooctACP c 3-Oxooctanoyl-[acyl-carrier protein]  (cytosol)
   Genes: WP_011680782

386. mal L c+nad c⇌h c+nadh c+oaa c, EC 1.1.1.299, 1.1.1.37
   nad c Nicotinamide adenine dinucleotide + mal L c L-Malate <-> h c H+ + nadh c Nicotinamide adenine dinucleotide - reduced + oaa c Oxaloacetate  (cytosol)
   Genes: WP_014621369 or WP_014621732

387. 16.0h c+6.0malcoa c+11.0nadph c+ivcoa c→6.0co2 c+7.0coa c+5.0h2o c+11.0nadp c+fa9 c, EC 2.3.1.41
   16 h c H+ + 11 nadph c Nicotinamide adenine dinucleotide phosphate - reduced + ivcoa c Isovaleryl-CoA + 6 malcoa c Malonyl CoA C24H33N7O19P3S -> 6 co2 c CO2 CO2 + 11 nadp c Nicotinamide adenine dinucleotide phosphate + 5 h2o c H2O H2O + fa9 c Fatty acid (Iso-C17:1) + 7 coa c Coenzyme A  (cytosol)
   Genes: WP_002949773 and WP_014621399 and WP_014621184 and WP_011680782 and WP_002949780 and WP_002885470

388. 14.0h c+5.0malcoa c+10.0nadph c+ibcoa c→5.0co2 c+6.0coa c+4.0h2o c+10.0nadp c+fa1 c, EC 2.3.1.41
   14 h c H+ + 10 nadph c Nicotinamide adenine dinucleotide phosphate - reduced + ibcoa c Isobutyryl-CoA + 5 malcoa c Malonyl CoA C24H33N7O19P3S -> 5 co2 c CO2 CO2 + 10 nadp c Nicotinamide adenine dinucleotide phosphate + fa1 c Fatty acid (Iso-C14:0) + 4 h2o c H2O H2O + 6 coa c Coenzyme A  (cytosol)
   Genes: WP_002949773 and WP_014621399 and WP_014621184 and WP_011680782 and WP_002949780 and WP_002885470

389. h c+oxalcoa c→co2 c+forcoa c, EC 4.1.1.8
   h c H+ + oxalcoa c Oxalyl-CoA -> co2 c CO2 CO2 + forcoa c Formyl-CoA(4-)  (cytosol)
   Genes: WP_014622011 or WP_002950643

390. gmeACP c+h c+malACP c→ACP c+co2 c+opmeACP c
   h c H+ + malACP c Malonyl-[acyl-carrier protein] + gmeACP c Glutaryl-[acyl-carrier protein] methyl ester -> co2 c CO2 CO2 + ACP c Acyl carrier protein + opmeACP c 3-Oxo-pimeloyl-[acyl-carrier protein] methyl ester  (cytosol)
   Genes: WP_011680782

391. h c+mmcoa S c→co2 c+ppcoa c, EC 4.1.1.41, 4.1.1.9
   h c H+ + mmcoa S c (S)-Methylmalonyl-CoA -> co2 c CO2 CO2 + ppcoa c Propanoyl-CoA  (cytosol)
   Genes: WP_002949770

392. cdec3eACP c+h c+malACP c→3ocddec5eACP c+ACP c+co2 c, EC 2.3.1.41
   h c H+ + malACP c Malonyl-[acyl-carrier protein] + cdec3eACP c Cis-dec-3-enoyl-[acyl-carrier protein] (n-C10:1) -> co2 c CO2 CO2 + ACP c Acyl carrier protein + 3ocddec5eACP c 3-oxo-cis-dodec-5-enoyl-[acyl-carrier protein]  (cytosol)
   Genes: WP_011680782

393. 2.0h c+r5p c+ura c→h2o c+psd5p c
   r5p c Alpha-D-Ribose 5-phosphate + 2 h c H+ + ura c Uracil -> psd5p c Pseudouridine 5 phosphate C9H11N2O9P + h2o c H2O H2O  (cytosol)
   Genes: WP_014621261

394. mana c+nad c⇌fruur c+h c+nadh c, EC 1.1.1.57
   nad c Nicotinamide adenine dinucleotide + mana c D-Mannonate <-> h c H+ + nadh c Nicotinamide adenine dinucleotide - reduced + fruur c D-Fructuronate  (cytosol)

395. dad 2 c+h c+h2o c→din c+nh4 c, EC 3.5.4.4
   h c H+ + dad 2 c Deoxyadenosine + h2o c H2O H2O -> din c Deoxyinosine + nh4 c Ammonium  (cytosol)
   Genes: WP_011225786

396. h c+palmACP c+pi c→ACP c+hdcap c
   pi c Phosphate + h c H+ + palmACP c Palmitoyl-ACP (n-C16:0ACP) -> ACP c Acyl carrier protein + hdcap c Hexadecanoyl-phosphate (n-C16:0)  (cytosol)

397. glyc3p c+hdcap c→1hdecg3p c+h c+pi c
   glyc3p c Glycerol 3-phosphate + hdcap c Hexadecanoyl-phosphate (n-C16:0) -> pi c Phosphate + h c H+ + 1hdecg3p c 1-hexadecanoyl-sn-glycerol 3-phosphate  (cytosol)
   Genes: WP_002950167

398. h c+malACP c+tdeACP c→3ocpalm9eACP c+ACP c+co2 c, EC 2.3.1.41
   h c H+ + malACP c Malonyl-[acyl-carrier protein] + tdeACP c Cis-tetradec-7-enoyl-[acyl-carrier protein] (n-C14:1) -> 3ocpalm9eACP c 3-oxo-cis-palm-9-eoyl-[acyl-carrier protein] + co2 c CO2 CO2 + ACP c Acyl carrier protein  (cytosol)
   Genes: WP_011680782

399. h c+orot5p c→co2 c+ump c, EC 4.1.1.23
   h c H+ + orot5p c Orotidine 5'-phosphate -> co2 c CO2 CO2 + ump c UMP C9H11N2O9P  (cytosol)
   Genes: WP_014621553

400. atp c+ump c⇌adp c+udp c, EC 2.7.4.22, 2.7.4.14, 2.7.4.4
   atp c ATP C10H12N5O13P3 + ump c UMP C9H11N2O9P <-> adp c ADP C10H12N5O10P2 + udp c UDP C9H11N2O12P2  (cytosol)
   Genes: WP_014621653 or WP_002949867

401. grxrd c+udp c→dudp c+grxox c+h2o c
   grxrd c Glutaredoxin (reduced) + udp c UDP C9H11N2O12P2 -> dudp c DUDP C9H11N2O11P2 + grxox c Glutaredoxin (oxidized) + h2o c H2O H2O  (cytosol)

402. atp c+udp c⇌adp c+utp c, EC 2.7.4.6
   udp c UDP C9H11N2O12P2 + atp c ATP C10H12N5O13P3 <-> utp c UTP C9H11N2O15P3 + adp c ADP C10H12N5O10P2  (cytosol)
   Genes: WP_002952136 or WP_002947909

403. utp c+fldrd c→dutp c+h2o c+fldox c
   utp c UTP C9H11N2O15P3 + fldrd c Flavodoxin (reduced) - obsolete -> dutp c DUTP C9H11N2O14P3 + fldox c Flavodoxin (oxidized) - obsolete + h2o c H2O H2O  (cytosol)

404. atp c+gln L c+h2o c+utp c→adp c+ctp c+glu L c+2.0h c+pi c, EC 6.3.4.2
   utp c UTP C9H11N2O15P3 + atp c ATP C10H12N5O13P3 + h2o c H2O H2O + gln L c L-Glutamine -> pi c Phosphate + adp c ADP C10H12N5O10P2 + 2 h c H+ + glu L c L-Glutamate + ctp c CTP C9H12N3O14P3  (cytosol)
   Genes: WP_002949230

405. glu D c⇌glu L c, EC 5.1.1.3
   glu D c D-Glutamate <-> glu L c L-Glutamate  (cytosol)
   Genes: WP_002949483

406. akg c+leu L c⇌4mop c+glu L c, EC 2.6.1.6, 2.6.1.42, 2.6.1.67
   akg c 2-Oxoglutarate + leu L c L-Leucine <-> glu L c L-Glutamate + 4mop c 4-Methyl-2-oxopentanoate  (cytosol)
   Genes: WP_014621339

407. 4mop c+glu L c→akg c+leu L c, EC 2.6.1.6, 2.6.1.42, 2.6.1.67
   glu L c L-Glutamate + 4mop c 4-Methyl-2-oxopentanoate -> akg c 2-Oxoglutarate + leu L c L-Leucine  (cytosol)
   Genes: WP_014621339

408. acorn c+akg c⇌acg5sa c+glu L c, EC 2.6.1.11
   akg c 2-Oxoglutarate + acorn c N2-Acetyl-L-ornithine <-> glu L c L-Glutamate + acg5sa c N-Acetyl-L-glutamate 5-semialdehyde  (cytosol)
   Genes: WP_011680827

409. atp c+leu L c+trnaleu c→amp c+leutrna c+ppi c, EC 6.1.1.4
   leu L c L-Leucine + trnaleu c TRNA(Leu) + atp c ATP C10H12N5O13P3 -> amp c AMP C10H12N5O7P + leutrna c L-Leucyl-tRNA(Leu) + ppi c Diphosphate  (cytosol)
   Genes: WP_014621119

410. h c+malACP c+palmACP c→3ooctdACP c+ACP c+co2 c, EC 2.3.1.41
   h c H+ + malACP c Malonyl-[acyl-carrier protein] + palmACP c Palmitoyl-ACP (n-C16:0ACP) -> 3ooctdACP c 3-Oxooctadecanoyl-[acyl-carrier protein] + co2 c CO2 CO2 + ACP c Acyl carrier protein  (cytosol)
   Genes: WP_011680782

411. h c+pi c+tdeACP c→ACP c+ttdceap c
   pi c Phosphate + h c H+ + tdeACP c Cis-tetradec-7-enoyl-[acyl-carrier protein] (n-C14:1) -> ACP c Acyl carrier protein + ttdceap c Tetradecanoyl-phosphate (n-C14:1)  (cytosol)

412. glyc3p c+ttdceap c→1tdec7eg3p c+h c+pi c
   glyc3p c Glycerol 3-phosphate + ttdceap c Tetradecanoyl-phosphate (n-C14:1) -> pi c Phosphate + h c H+ + 1tdec7eg3p c 1-tetradec-7-enoyl-sn-glycerol 3-phosphate  (cytosol)
   Genes: WP_002950167

413. h c+msa c+nadph c→3hpp c+nadp c, EC 1.1.1.298
   h c H+ + nadph c Nicotinamide adenine dinucleotide phosphate - reduced + msa c Malonate semialdehyde -> 3hpp c 3-Hydroxypropanoate + nadp c Nicotinamide adenine dinucleotide phosphate  (cytosol)
   Genes: WP_014621399

414. 23ddhb c+nad c⇌23dhb c+h c+nadh c, EC 1.3.1.28
   nad c Nicotinamide adenine dinucleotide + 23ddhb c 2,3-Dihydro-2,3-dihydroxybenzoate <-> h c H+ + nadh c Nicotinamide adenine dinucleotide - reduced + 23dhb c 2,3-Dihydroxybenzoate  (cytosol)
   Genes: WP_014621399 or WP_002949780

415. accoa c+h c+malACP c→actACP c+co2 c+coa c, EC 2.3.1.180
   accoa c Acetyl-CoA + h c H+ + malACP c Malonyl-[acyl-carrier protein] -> actACP c Acetoacetyl-ACP + co2 c CO2 CO2 + coa c Coenzyme A  (cytosol)
   Genes: WP_002949773

416. accoa c+17.0h c+6.0malcoa c+12.0nadph c→6.0co2 c+7.0coa c+5.0h2o c+12.0nadp c+ttdca c, EC 2.3.1.41
   accoa c Acetyl-CoA + 17 h c H+ + 12 nadph c Nicotinamide adenine dinucleotide phosphate - reduced + 6 malcoa c Malonyl CoA C24H33N7O19P3S -> 6 co2 c CO2 CO2 + 12 nadp c Nicotinamide adenine dinucleotide phosphate + ttdca c Tetradecanoate (n-C14:0) + 5 h2o c H2O H2O + 7 coa c Coenzyme A  (cytosol)
   Genes: WP_002949773 and WP_014621399 and WP_014621184 and WP_011680782 and WP_002949780 and WP_002885470

417. h c+mthgxl c+nadph c→lald L c+nadp c, EC 1.1.1.283, 1.2.1.49
   mthgxl c Methylglyoxal + h c H+ + nadph c Nicotinamide adenine dinucleotide phosphate - reduced -> nadp c Nicotinamide adenine dinucleotide phosphate + lald L c L-Lactaldehyde  (cytosol)

418. h2o c+lald L c+nad c→2.0h c+lac L c+nadh c, EC 1.2.1.22
   nad c Nicotinamide adenine dinucleotide + lald L c L-Lactaldehyde + h2o c H2O H2O -> 2 h c H+ + nadh c Nicotinamide adenine dinucleotide - reduced + lac L c L-Lactate  (cytosol)
   Genes: WP_002951091

419. adp c+h c+pep c→atp c+pyr c, EC 2.7.1.40
   adp c ADP C10H12N5O10P2 + h c H+ + pep c Phosphoenolpyruvate -> pyr c Pyruvate + atp c ATP C10H12N5O13P3  (cytosol)
   Genes: WP_014621699

420. h2o c+pyr c+q8 c→ac c+co2 c+q8h2 c
   pyr c Pyruvate + q8 c Ubiquinone-8 + h2o c H2O H2O -> ac c Acetate + co2 c CO2 CO2 + q8h2 c Ubiquinol-8  (cytosol)
   Genes: WP_014622011 or WP_002950643

421. 2dh3dgal6p c⇌g3p c+pyr c, EC 4.1.2.55, 4.1.2.21
   2dh3dgal6p c 2-Dehydro-3-deoxy-D-galactonate 6-phosphate <-> g3p c Glyceraldehyde 3-phosphate + pyr c Pyruvate  (cytosol)

422. e4p c+xu5p D c⇌f6p c+g3p c, EC 2.2.1.1
   xu5p D c D-Xylulose 5-phosphate + e4p c D-Erythrose 4-phosphate <-> g3p c Glyceraldehyde 3-phosphate + f6p c D-Fructose 6-phosphate  (cytosol)
   Genes: WP_011680734

423. f6p c+h2o c→fru c+pi c
   f6p c D-Fructose 6-phosphate + h2o c H2O H2O -> pi c Phosphate + fru c D-Fructose  (cytosol)
   Genes: WP_014621799 or WP_011680842 or WP_011226081

424. atp c+fru c→adp c+f6p c+h c, EC 2.7.1.1, 2.7.1.4
   fru c D-Fructose + atp c ATP C10H12N5O13P3 -> adp c ADP C10H12N5O10P2 + h c H+ + f6p c D-Fructose 6-phosphate  (cytosol)
   Genes: WP_011225772 or WP_014621951

425. man6p c⇌f6p c, EC 5.3.1.8
   man6p c D-Mannose 6-phosphate <-> f6p c D-Fructose 6-phosphate  (cytosol)
   Genes: WP_011226534

426. h c+lald D c+nadh c⇌12ppd R c+nad c, EC 1.1.1.77
   h c H+ + nadh c Nicotinamide adenine dinucleotide - reduced + lald D c D-Lactaldehyde <-> nad c Nicotinamide adenine dinucleotide + 12ppd R c (R)-Propane-1,2-diol  (cytosol)

427. nad c+pdx5p c→h c+nadh c+pydx5p c
   nad c Nicotinamide adenine dinucleotide + pdx5p c Pyridoxine 5'-phosphate -> pydx5p c Pyridoxal 5'-phosphate + h c H+ + nadh c Nicotinamide adenine dinucleotide - reduced  (cytosol)

428. 17.0h c+6.0malcoa c+12.0nadph c+2mbcoa c→6.0co2 c+7.0coa c+5.0h2o c+12.0nadp c+fa12 c, EC 2.3.1.41
   2mbcoa c 2-Methylbutanoyl-CoA + 17 h c H+ + 12 nadph c Nicotinamide adenine dinucleotide phosphate - reduced + 6 malcoa c Malonyl CoA C24H33N7O19P3S -> 6 co2 c CO2 CO2 + 12 nadp c Nicotinamide adenine dinucleotide phosphate + fa12 c Fatty acid (Anteiso-C17:0) + 5 h2o c H2O H2O + 7 coa c Coenzyme A  (cytosol)
   Genes: WP_002949773 and WP_014621399 and WP_014621184 and WP_011680782 and WP_002949780 and WP_002885470

429. h c+2.0h2o c+oaa c+pyr c→3.0o2 c+pime c
   h c H+ + oaa c Oxaloacetate + pyr c Pyruvate + 2 h2o c H2O H2O -> pime c Pimelate + 3 o2 c O2 O2  (cytosol)

430. h c+pphn c→co2 c+h2o c+phpyr c, EC 4.2.1.91, 4.2.1.51
   h c H+ + pphn c Prephenate -> phpyr c Phenylpyruvate + co2 c CO2 CO2 + h2o c H2O H2O  (cytosol)
   Genes: WP_014621372

431. cpppg3 c+2.0h c+o2 c→2.0co2 c+2.0h2o c+pppg9 c, EC 1.3.3.3
   2 h c H+ + cpppg3 c Coproporphyrinogen III + o2 c O2 O2 -> 2 co2 c CO2 CO2 + 2 h2o c H2O H2O + pppg9 c Protoporphyrinogen IX  (cytosol)
   Genes: WP_014608434

432. ala D c+pydx5p c→pyam5p c+pyr c
   pydx5p c Pyridoxal 5'-phosphate + ala D c D-Alanine -> pyam5p c Pyridoxamine 5'-phosphate + pyr c Pyruvate  (cytosol)
   Genes: WP_014621428 or WP_014621426

433. h2o c+pyam5p c→pi c+pydam c, EC 3.1.3.74
   pyam5p c Pyridoxamine 5'-phosphate + h2o c H2O H2O -> pi c Phosphate + pydam c Pyridoxamine  (cytosol)

434. glycogen c+pi c→g1p c
   pi c Phosphate + glycogen c Glycogen C6H10O5 -> g1p c D-Glucose 1-phosphate  (cytosol)
   Genes: WP_014621576

435. malthx c+pi c⇌g1p c+maltpt c, EC 2.4.1.1
   pi c Phosphate + malthx c Maltohexaose <-> g1p c D-Glucose 1-phosphate + maltpt c Maltopentaose  (cytosol)
   Genes: WP_014621576

436. malthp c+pi c⇌g1p c+malthx c, EC 2.4.1.1
   pi c Phosphate + malthp c Maltoheptaose <-> g1p c D-Glucose 1-phosphate + malthx c Maltohexaose  (cytosol)
   Genes: WP_014621576

437. bglycogen c+pi c→g1p c, EC 2.4.1.1
   pi c Phosphate + bglycogen c Branching glycogen -> g1p c D-Glucose 1-phosphate  (cytosol)
   Genes: WP_014621576

438. pep c+skm5p c⇌3psme c+pi c, EC 2.5.1.19
   skm5p c Shikimate 5-phosphate + pep c Phosphoenolpyruvate <-> pi c Phosphate + 3psme c 5-O-(1-Carboxyvinyl)-3-phosphoshikimate  (cytosol)
   Genes: WP_014621370

439. 3psme c→chor c+pi c, EC 4.2.3.5
   3psme c 5-O-(1-Carboxyvinyl)-3-phosphoshikimate -> pi c Phosphate + chor c Chorismate  (cytosol)
   Genes: WP_011225712

440. chor c+gln L c→4adcho c+glu L c, EC 2.6.1.85
   chor c Chorismate + gln L c L-Glutamine -> 4adcho c 4-amino-4-deoxychorismate + glu L c L-Glutamate  (cytosol)
   Genes: WP_014621886 and WP_014621887

441. chor c⇌ichor c, EC 5.4.4.2
   chor c Chorismate <-> ichor c Isochorismate  (cytosol)

442. chor c→ichor c, EC 5.4.4.2
   chor c Chorismate -> ichor c Isochorismate  (cytosol)
   Genes: WP_014621887

443. chor c+gln L c→anth c+glu L c+h c+pyr c, EC 4.1.3.27
   chor c Chorismate + gln L c L-Glutamine -> anth c Anthranilate + h c H+ + glu L c L-Glutamate + pyr c Pyruvate  (cytosol)
   Genes: WP_014621886 and WP_014621887

444. anth c+prpp c→ppi c+pran c, EC 2.4.2.18
   anth c Anthranilate + prpp c 5-Phospho-alpha-D-ribose 1-diphosphate -> pran c N-(5-Phospho-D-ribosyl)anthranilate + ppi c Diphosphate  (cytosol)
   Genes: WP_014621885

445. pran c→2cpr5p c, EC 5.3.1.24
   pran c N-(5-Phospho-D-ribosyl)anthranilate -> 2cpr5p c 1-(2-Carboxyphenylamino)-1-deoxy-D-ribulose 5-phosphate  (cytosol)
   Genes: WP_014608625

446. h2o c+pydx5p c→pi c+pydx c, EC 3.1.3.74
   pydx5p c Pyridoxal 5'-phosphate + h2o c H2O H2O -> pi c Phosphate + pydx c Pyridoxal  (cytosol)
   Genes: WP_014621799 or WP_014621798 or WP_011680842 or WP_011226081 or WP_011680752

447. ala L c+pydx5p c→pyam5p c+pyr c
   pydx5p c Pyridoxal 5'-phosphate + ala L c L-Alanine -> pyam5p c Pyridoxamine 5'-phosphate + pyr c Pyruvate  (cytosol)
   Genes: WP_014621428 or WP_014621426

448. atp c+nad c→adp c+h c+nadp c, EC 2.7.1.23
   nad c Nicotinamide adenine dinucleotide + atp c ATP C10H12N5O13P3 -> adp c ADP C10H12N5O10P2 + h c H+ + nadp c Nicotinamide adenine dinucleotide phosphate  (cytosol)
   Genes: WP_041829076

449. nad c+thr L c→2aobut c+h c+nadh c, EC 1.1.1.103
   thr L c L-Threonine + nad c Nicotinamide adenine dinucleotide -> h c H+ + nadh c Nicotinamide adenine dinucleotide - reduced + 2aobut c L-2-Amino-3-oxobutanoate  (cytosol)
   Genes: WP_011681096

450. h2o c+nad c+ttdcal c→2.0h c+nadh c+ttdca c
   nad c Nicotinamide adenine dinucleotide + h2o c H2O H2O + ttdcal c Tetradecanal C14H28O -> 2 h c H+ + nadh c Nicotinamide adenine dinucleotide - reduced + ttdca c Tetradecanoate (n-C14:0)  (cytosol)
   Genes: WP_002951091

451. gcald c+h2o c+nad c→glyclt c+2.0h c+nadh c, EC 1.2.1.21
   gcald c Glycolaldehyde + nad c Nicotinamide adenine dinucleotide + h2o c H2O H2O -> 2 h c H+ + nadh c Nicotinamide adenine dinucleotide - reduced + glyclt c Glycolate C2H3O3  (cytosol)
   Genes: WP_002951091

452. glyclt c+q8 c→glx c+q8h2 c
   glyclt c Glycolate C2H3O3 + q8 c Ubiquinone-8 -> q8h2 c Ubiquinol-8 + glx c Glyoxylate  (cytosol)

453. 2dmmq8 c+glyclt c→2dmmql8 c+glx c
   2dmmq8 c 2-Demethylmenaquinone 8 + glyclt c Glycolate C2H3O3 -> 2dmmql8 c 2-Demethylmenaquinol 8 + glx c Glyoxylate  (cytosol)

454. glyclt c+mqn8 c→glx c+mql8 c
   mqn8 c Menaquinone 8 + glyclt c Glycolate C2H3O3 -> mql8 c Menaquinol 8 + glx c Glyoxylate  (cytosol)

455. h2o c+nad c+imzacd c→2.0h c+nadh c+imzac c, EC 1.2.1.3
   nad c Nicotinamide adenine dinucleotide + imzacd c Imidazole 4 acetaldehyde C5H7N2O + h2o c H2O H2O -> 2 h c H+ + nadh c Nicotinamide adenine dinucleotide - reduced + imzac c Imidazole 4 acetate C5H6N2O2  (cytosol)
   Genes: WP_002951091

456. 2.0h2o c+nad c+1p3h5c c→h c+nadh c+4hglu c, EC 1.5.1.12
   nad c Nicotinamide adenine dinucleotide + 1p3h5c c L 1 Pyrroline 3 hydroxy 5 carboxylate C5H6NO3 + 2 h2o c H2O H2O -> h c H+ + nadh c Nicotinamide adenine dinucleotide - reduced + 4hglu c 4-Hydroxy-L-glutamate  (cytosol)
   Genes: WP_002951091

457. h2o c+nad c→adprib c+h c+ncam c, EC 3.2.2.6, 3.2.2.5
   nad c Nicotinamide adenine dinucleotide + h2o c H2O H2O -> ncam c Nicotinamide + h c H+ + adprib c ADPribose C15H21N5O14P2  (cytosol)

458. adprib c+h2o c→amp c+2.0h c+r5p c, EC 3.6.1.13
   adprib c ADPribose C15H21N5O14P2 + h2o c H2O H2O -> amp c AMP C10H12N5O7P + r5p c Alpha-D-Ribose 5-phosphate + 2 h c H+  (cytosol)
   Genes: WP_002947978

459. r5p c⇌ru5p D c, EC 5.3.1.6
   r5p c Alpha-D-Ribose 5-phosphate <-> ru5p D c D-Ribulose 5-phosphate  (cytosol)
   Genes: WP_002950867

460. ru5p D c⇌xu5p D c, EC 5.1.3.1
   ru5p D c D-Ribulose 5-phosphate <-> xu5p D c D-Xylulose 5-phosphate  (cytosol)
   Genes: WP_002946609

461. h2o c+r5p c→pi c+rib D c
   r5p c Alpha-D-Ribose 5-phosphate + h2o c H2O H2O -> pi c Phosphate + rib D c D-Ribose  (cytosol)
   Genes: WP_014621799 or WP_011680842 or WP_011226081

462. r1p c⇌r5p c, EC 5.4.2.7, 5.4.2.2
   r1p c Alpha-D-Ribose 1-phosphate <-> r5p c Alpha-D-Ribose 5-phosphate  (cytosol)
   Genes: WP_014727445

463. h2o c+ncam c→nac c+nh4 c, EC 3.5.1.19
   ncam c Nicotinamide + h2o c H2O H2O -> nac c Nicotinate + nh4 c Ammonium  (cytosol)
   Genes: WP_002946999

464. h2o c+nad c+trdcal c→2.0h c+nadh c+trdca c
   nad c Nicotinamide adenine dinucleotide + h2o c H2O H2O + trdcal c Tridecanal C13H26O -> 2 h c H+ + nadh c Nicotinamide adenine dinucleotide - reduced + trdca c Tridecanoate C13H25O2  (cytosol)
   Genes: WP_002951091

465. h2o c+nad c+octal c→2.0h c+nadh c+octa c, EC 1.2.1.3
   octal c Octanal C8H16O + nad c Nicotinamide adenine dinucleotide + h2o c H2O H2O -> octa c Octanoate (n-C8:0) + 2 h c H+ + nadh c Nicotinamide adenine dinucleotide - reduced  (cytosol)
   Genes: WP_002951091

466. 2.0nad c+guln L c→fruur c+2.0nadh c, EC 1.1.1.380
   guln L c L-gulonate + 2 nad c Nicotinamide adenine dinucleotide -> 2 nadh c Nicotinamide adenine dinucleotide - reduced + fruur c D-Fructuronate  (cytosol)

467. h2o c+nad c+hxdcal c→2.0h c+hdca c+nadh c, EC 1.2.1.5, 1.2.1.3, 1.2.1.48
   nad c Nicotinamide adenine dinucleotide + hxdcal c Hexadecanal C16H32O + h2o c H2O H2O -> 2 h c H+ + nadh c Nicotinamide adenine dinucleotide - reduced + hdca c Hexadecanoate (n-C16:0)  (cytosol)
   Genes: WP_002951091

468. h2o c+nad c+mmalsa S c→2.0h c+nadh c+mmal c
   mmalsa S c S Methylmalonate semialdehyde C4H5O3 + nad c Nicotinamide adenine dinucleotide + h2o c H2O H2O -> 2 h c H+ + nadh c Nicotinamide adenine dinucleotide - reduced + mmal c Methylmalonate C4H4O4  (cytosol)
   Genes: WP_002951091

469. h2o c+nad c+dcal c→dca c+2.0h c+nadh c
   nad c Nicotinamide adenine dinucleotide + dcal c Decanal C10H20O + h2o c H2O H2O -> 2 h c H+ + nadh c Nicotinamide adenine dinucleotide - reduced + dca c Decanoate (n-C10:0)  (cytosol)
   Genes: WP_002951091